One subsystem of AGORA2 Bacteroides sp HPS0048, a genome-scale metabolic model of Bacteroides sp HPS0048, version 2.01: 10 reactions and 8 genes.

reaction | equation | compartment | EC | gene rule | PMID
acyl-carrier protein synthase | apoprotein + CoA => acyl carrier protein + H+ + adenosine 3,5-bismonophosphate(4-) | cytosol | 2.7.8.7 | - | -
3-methyl-2-oxobutanoate hydroxymethyltransferase | 3-methyl-2-oxobutanoate + H2O + 5,10-Methylenetetrahydrofolate => 2-Dehydropantoate + 5,6,7,8-Tetrahydrofolate | cytosol | 2.1.2.11 | HMPREF1214_RS13220 | -
2 dehydropantoate 2 reductase | 2-Dehydropantoate + H+ + NADPH <=> NADP+ + (R)-Pantoate | cytosol | 1.1.1.169 | HMPREF1214_RS07065 or HMPREF1214_RS02075 | -
pantothenate synthase | beta-alanine + ATP + (R)-Pantoate => AMP + H+ + (R)-Pantothenate + Diphosphate | cytosol | 6.3.2.1 | HMPREF1214_RS07440 | -
Pantothenate Kinase | ATP + (R)-Pantothenate => D-4-Phosphopantothenate + ADP + H+ | cytosol | 2.7.1.33 | HMPREF1214_RS08000 | -
Phosphopantothenate-Cysteine Ligase | D-4-Phosphopantothenate + ATP + L-cysteine => N-((R)-4-Phosphopantothenoyl)-L-cysteine + AMP + H+ + Diphosphate | cytosol | 6.3.2.-, 6.3.2.5 | HMPREF1214_RS17395 | -
Phosphopantothenoylcysteine Decarboxylase | N-((R)-4-Phosphopantothenoyl)-L-cysteine + H+ => CO2 + Pantetheine 4-phosphate | cytosol | 4.1.1.36 | HMPREF1214_RS17395 and HMPREF1214_RS17395 | -
Phosphopantetheine Adenylyltransferase (Ec 2.7.7.3) | ATP + H+ + Pantetheine 4-phosphate => Dephospho-CoA + Diphosphate | cytosol | - | HMPREF1214_RS01805 | -
Dephospho Coenzyme A Kinase | ATP + Dephospho-CoA => ADP + CoA + H+ | cytosol | 2.7.1.24 | HMPREF1214_RS19810 | -
(R)-4-Phosphopantothenate:L-Cysteine Ligase Ec:6.3.2.5 | D-4-Phosphopantothenate + CTP + L-cysteine => N-((R)-4-Phosphopantothenoyl)-L-cysteine + CMP + H+ + Diphosphate | cytosol | 6.3.2.5 | HMPREF1214_RS17395 | -

Subsystem: CoA synthesis